# Biotin metabolism - Rhodococcus erythropolis PR4
KEGG pathway rer00780
Organism: Rhodococcus erythropolis PR4 (Prokaryotes > Bacteria > Actinomycetota > Rhodococcus)
Derived from the reference map by orthology, which does not show that the pathway is active here.
Class: Metabolism > Metabolism of cofactors and vitamins

Biotin biosynthesis, pimeloyl-ACP/CoA => biotin (module M00123, complete in this genome):
1) Pimeloyl-[acyl-carrier protein] => 8-Amino-7-oxononanoate. Pimeloyl-[acyl-carrier protein] + L-Alanine <=> 8-Amino-7-oxononanoate + Acyl-carrier protein + CO2 (R10124, EC 2.3.1.47). Catalysed by 8-amino-7-oxononanoate synthase: bioF (RER_35040).
2) New starting compound: Pimeloyl-CoA => 8-Amino-7-oxononanoate. Pimeloyl-CoA + L-Alanine <=> 8-Amino-7-oxononanoate + CoA + CO2 (R03210, EC 2.3.1.47). Catalysed by 8-amino-7-oxononanoate synthase: bioF.
3) 8-Amino-7-oxononanoate => 7,8-Diaminononanoate. S-Adenosyl-L-methionine + 8-Amino-7-oxononanoate <=> S-Adenosyl-4-methylthio-2-oxobutanoate + 7,8-Diaminononanoate (R03231, EC 2.6.1.62). Catalysed by adenosylmethionine---8-amino-7-oxononanoate aminotransferase: bioA (RER_35050).
4) 7,8-Diaminononanoate => Dethiobiotin. ATP + 7,8-Diaminononanoate + CO2 <=> ADP + Orthophosphate + Dethiobiotin (R03182, EC 6.3.3.3). Catalysed by dethiobiotin synthetase: bioD (RER_35030).
5) Dethiobiotin => Biotin. Dethiobiotin + Sulfur donor + 2 S-Adenosyl-L-methionine + 2 e- + 2 H+ <=> Biotin + 2 L-Methionine + 2 5'-Deoxyadenosine (R01078, EC 2.8.1.6). Catalysed by biotin synthase: bioB (RER_34880).

Further reactions:
* 3-Ketoglutaryl-[acp] methyl ester => 3-Hydroxyglutaryl-[acp] methyl ester. 3-Ketoglutaryl-[acp] methyl ester + NADPH + H+ <=> 3-Hydroxyglutaryl-[acp] methyl ester + NADP+ (R10116, EC 1.1.1.100). Catalysed by 3-oxoacyl-[acyl-carrier protein] reductase: RER_11200, RER_37170, RER_47660, RER_48420, RER_49000, RER_49160, RER_49180, RER_49520, RER_50700, fabG (RER_52100), RER_52400, RER_54510, fabG (RER_54860).
* 3-Ketopimeloyl-[acp] methyl ester => 3-Hydroxypimeloyl-[acp] methyl ester. 3-Ketopimeloyl-[acp] methyl ester + NADPH + H+ <=> 3-Hydroxypimeloyl-[acp] methyl ester + NADP+ (R10120, EC 1.1.1.100). Catalysed by 3-oxoacyl-[acyl-carrier protein] reductase: RER_11200, RER_37170, RER_47660, RER_48420, RER_49000, RER_49160, RER_49180, RER_49520, RER_50700, fabG, RER_52400, RER_54510.
* 8-Amino-7-(carboxyamino)nonanoate => Dethiobiotin. 8-Amino-7-(carboxyamino)nonanoate + ATP <=> Dethiobiotin + ADP + Orthophosphate (R12934, EC 6.3.3.3). Catalysed by dethiobiotin synthetase: bioD.
* Biotin => Biotinyl-5'-AMP. ATP + Biotin <=> Diphosphate + Biotinyl-5'-AMP (R01074, EC 6.3.4.15). Catalysed by BirA family transcriptional regulator, biotin operon repressor / biotin---[acetyl-CoA-carboxylase] ligase: birA (RER_21320).
* Biotinyl-5'-AMP => Holo-[carboxylase]. Biotinyl-5'-AMP + Apo-[carboxylase] <=> AMP + Holo-[carboxylase] (R05145, EC 6.3.4.15). Catalysed by BirA family transcriptional regulator, biotin operon repressor / biotin---[acetyl-CoA-carboxylase] ligase: birA.
* Biotin sulfoxide => Biotin. Biotin sulfoxide + NADPH + H+ <=> Biotin + NADP+ + H2O (R10127, EC 1.-.-.-). Catalysed by biotin/methionine sulfoxide reductase: bisC (RER_28500).

Modules complete in this genome:
* Biotin biosynthesis, pimeloyl-ACP/CoA => biotin (M00123)
